Transport reactions in Homo sapiens (part 2 of 9)
Subsystem of MALME_3M (SysBioChalmers/EnzymeConstrained_humanModels), a genome-scale metabolic model of Homo sapiens. It holds 1785 reactions and 360 genes.

- HCO3- [cytosol] + Glycochenodeoxycholic acid 3-sulfate [extracellular] ⇌ HCO3- [extracellular] + Glycochenodeoxycholic acid 3-sulfate [cytosol]. Glycochenodeoxycholic acid 3-sulfate via bicarbonate countertransport, encoded by SLCO1B3. PMID 19131563.
- ATP [cytosol] + H2O [cytosol] + Glycochenodeoxycholic acid 3-sulfate [cytosol] → ADP [cytosol] + H+ [cytosol] + Pi [cytosol] + Glycochenodeoxycholic acid 3-sulfate [extracellular]. Glycochenodeoxycholic acid 3-sulfate ABC bile acid transporter, encoded by ABCC2 or ABCG2 or ABCC4. PMID 19131563, 25210150.
- HCO3- [cytosol] + Glycodeoxycholic acid 3-sulfate [extracellular] ⇌ HCO3- [extracellular] + Glycodeoxycholic acid 3-sulfate [cytosol]. Glycodeoxycholic acid 3-sulfate via bicarbonate countertransport, encoded by SLCO1B3. PMID 19131563.
- ATP [cytosol] + H2O [cytosol] + Glycodeoxycholic acid 3-sulfate [cytosol] → ADP [cytosol] + H+ [cytosol] + Pi [cytosol] + Glycodeoxycholic acid 3-sulfate [extracellular]. Glycodeoxycholic acid 3-sulfate ABC bile acid transporter, encoded by ABCC2 or ABCG2 or ABCC4. PMID 19131563, 25210150.
- HCO3- [cytosol] + Glycoursodeoxycholic acid 3-sulfate [extracellular] ⇌ HCO3- [extracellular] + Glycoursodeoxycholic acid 3-sulfate [cytosol]. Glycoursodeoxycholic acid 3-sulfate via bicarbonate countertransport, encoded by SLCO1B3. PMID 19131563.
- ATP [cytosol] + H2O [cytosol] + Glycoursodeoxycholic acid 3-sulfate [cytosol] → ADP [cytosol] + H+ [cytosol] + Pi [cytosol] + Glycoursodeoxycholic acid 3-sulfate [extracellular]. Glycoursodeoxycholic acid 3-sulfate ABC bile acid transporter, encoded by ABCC2 or ABCG2 or ABCC4. PMID 19131563, 25210150.
- HCO3- [cytosol] + Hyocholic acid; gamma-Muricholate [extracellular] ⇌ HCO3- [extracellular] + Hyocholic acid; gamma-Muricholate [cytosol]. hyocholic acid transport via bicarbonate countertransport, encoded by SLC51A. PMID 25210150, 26579438.
- ATP [cytosol] + H2O [cytosol] + Hyocholic acid; gamma-Muricholate [cytosol] → ADP [cytosol] + H+ [cytosol] + Pi [cytosol] + Hyocholic acid; gamma-Muricholate [extracellular]. hyocholic acid ABC bile acid transporter, encoded by ABCC2. PMID 25210150, 26579438.
- Hyocholic acid; gamma-Muricholate [cytosol] ⇌ Hyocholic acid; gamma-Muricholate [endoplasmic reticulum]. Bile salt transport (hyocholic acid), no gene assigned. PMID 15975683.
- HCO3- [cytosol] + Isochenodeoxycholic acid; 3beta,7alpha-Dihydroxy-5beta-cholanic acid [extracellular] ⇌ HCO3- [extracellular] + Isochenodeoxycholic acid; 3beta,7alpha-Dihydroxy-5beta-cholanic acid [cytosol]. Isochenodeoxycholic acid transport via bicarbonate countertransport, encoded by SLC51A. PMID 25210150, 26579438.
- ATP [cytosol] + H2O [cytosol] + Isochenodeoxycholic acid; 3beta,7alpha-Dihydroxy-5beta-cholanic acid [cytosol] → ADP [cytosol] + H+ [cytosol] + Pi [cytosol] + Isochenodeoxycholic acid; 3beta,7alpha-Dihydroxy-5beta-cholanic acid [extracellular]. Isochenodeoxycholic acid ABC bile acid transporter, encoded by ABCC2 or ABCC4. PMID 25210150, 26579438, 23506869.
- HCO3- [cytosol] + Isochenodeoxycholic acid; 3beta,7alpha,12alpha-Trihydroxy-5beta-cholanic acid [extracellular] ⇌ HCO3- [extracellular] + Isochenodeoxycholic acid; 3beta,7alpha,12alpha-Trihydroxy-5beta-cholanic acid [cytosol]. Isocholic acid transport via bicarbonate countertransport, encoded by SLC51A. PMID 25210150, 26579438.
- ATP [cytosol] + H2O [cytosol] + Isochenodeoxycholic acid; 3beta,7alpha,12alpha-Trihydroxy-5beta-cholanic acid [cytosol] → ADP [cytosol] + H+ [cytosol] + Pi [cytosol] + Isochenodeoxycholic acid; 3beta,7alpha,12alpha-Trihydroxy-5beta-cholanic acid [extracellular]. Isocholic acid ABC bile acid transporter, encoded by ABCC2 or ABCC4. PMID 25210150, 26579438, 23506869.
- HCO3- [cytosol] + Lithocholic acid 3-sulfate [extracellular] ⇌ HCO3- [extracellular] + Lithocholic acid 3-sulfate [cytosol]. Lithocholic acid 3-sulfate transport via bicarbonate countertransport, encoded by SLCO1B3. PMID 19131563.
- ATP [cytosol] + H2O [cytosol] + Lithocholic acid 3-sulfate [cytosol] → ADP [cytosol] + H+ [cytosol] + Pi [cytosol] + Lithocholic acid 3-sulfate [extracellular]. Lithocholic acid 3-sulfate ABC bile acid transporter, encoded by ABCC2 or ABCG2 or ABCC4. PMID 19131563, 25210150.
- HCO3- [cytosol] + Taurocholic acid 3-sulfate [extracellular] ⇌ HCO3- [extracellular] + Taurocholic acid 3-sulfate [cytosol]. Taurocholic acid 3-sulfate transport via bicarbonate countertransport, encoded by SLCO1B3. PMID 19131563.
- HCO3- [cytosol] + Taurochenodeoxycholic acid 3-sulfate [extracellular] ⇌ HCO3- [extracellular] + Taurochenodeoxycholic acid 3-sulfate [cytosol]. Taurochenodeoxycholic acid 3-sulfate transport via bicarbonate countertransport, encoded by SLCO1B3. PMID 19131563.
- HCO3- [cytosol] + Taurodeoxycholic acid 3-sulfate [extracellular] ⇌ HCO3- [extracellular] + Taurodeoxycholic acid 3-sulfate [cytosol]. Taurodeoxycholic acid 3-sulfate transport via bicarbonate countertransport, encoded by SLCO1B3. PMID 19131563.
- HCO3- [cytosol] + Taurohyocholic acid; N-(3alpha,6alpha,7alpha-Trihydroxy-5beta-cholan-24-oyl)taurine [extracellular] ⇌ HCO3- [extracellular] + Taurohyocholic acid; N-(3alpha,6alpha,7alpha-Trihydroxy-5beta-cholan-24-oyl)taurine [cytosol]. taurohyocholic acid transport via bicarbonate countertransport, encoded by SLC51A. PMID 25210150, 26579438.
- HCO3- [cytosol] + Tauroursodeoxycholic acid 3-sulfate [extracellular] ⇌ HCO3- [extracellular] + Tauroursodeoxycholic acid 3-sulfate [cytosol]. Tauroursodeoxycholic acid 3-sulfate transport via bicarbonate countertransport, encoded by SLCO1B3. PMID 19131563.
- HCO3- [cytosol] + Ursocholic acid; 3alpha,7beta,12alpha-Trihydroxy-5beta-cholan-24-oic acid; 3alpha,7beta,12alpha-Trihydroxy-5beta-cholanic acid; 7beta-Hydroxyisocholic acid; 7-Epicholic acid [extracellular] ⇌ HCO3- [extracellular] + Ursocholic acid; 3alpha,7beta,12alpha-Trihydroxy-5beta-cholan-24-oic acid; 3alpha,7beta,12alpha-Trihydroxy-5beta-cholanic acid; 7beta-Hydroxyisocholic acid; 7-Epicholic acid [cytosol]. Ursocholic acid transport via bicarbonate countertransport, encoded by SLC51A. PMID 25210150, 26579438.
- HCO3- [cytosol] + Ursodeoxycholic acid 3-sulfate [extracellular] ⇌ HCO3- [extracellular] + Ursodeoxycholic acid 3-sulfate [cytosol]. Ursodeoxycholic acid 3-sulfate transport via bicarbonate countertransport, encoded by SLCO1B3. PMID 19131563.
- HCO3- [cytosol] + ursodeoxycholate [extracellular] ⇌ HCO3- [extracellular] + ursodeoxycholate [cytosol]. Ursodeoxycholic acid transport via bicarbonate countertransport, encoded by SLC51A. PMID 25210150, 26579438.
- ATP [cytosol] + H2O [cytosol] + ursodeoxycholate [cytosol] → ADP [cytosol] + H+ [cytosol] + Pi [cytosol] + ursodeoxycholate [extracellular]. Transport of Bile Acid, Ursodeoxycholate, Active Transport, encoded by ABCC2 or ABCC4. PMID 19498215.
- ATP [cytosol] + H2O [cytosol] + Ursodeoxycholic acid 3-sulfate [cytosol] → ADP [cytosol] + H+ [cytosol] + Pi [cytosol] + Ursodeoxycholic acid 3-sulfate [extracellular]. Ursodeoxycholic acid 3-sulfate ABC bile acid transporter, encoded by ABCC2 or ABCG2 or ABCC4. PMID 19131563, 25210150.
- ATP [cytosol] + H2O [cytosol] + Ursocholic acid; 3alpha,7beta,12alpha-Trihydroxy-5beta-cholan-24-oic acid; 3alpha,7beta,12alpha-Trihydroxy-5beta-cholanic acid; 7beta-Hydroxyisocholic acid; 7-Epicholic acid [cytosol] → ADP [cytosol] + H+ [cytosol] + Pi [cytosol] + Ursocholic acid; 3alpha,7beta,12alpha-Trihydroxy-5beta-cholan-24-oic acid; 3alpha,7beta,12alpha-Trihydroxy-5beta-cholanic acid; 7beta-Hydroxyisocholic acid; 7-Epicholic acid [extracellular]. Ursocholic acid ABC bile acid transporter, encoded by ABCC2 or ABCC4. PMID 25210150, 26579438, 23506869.
- ATP [cytosol] + H2O [cytosol] + Tauroursodeoxycholic acid 3-sulfate [cytosol] → ADP [cytosol] + H+ [cytosol] + Pi [cytosol] + Tauroursodeoxycholic acid 3-sulfate [extracellular]. Tauroursodeoxycholic acid 3-sulfate ABC bile acid transporter, encoded by ABCC2 or ABCG2 or ABCC4. PMID 19131563, 25210150.
- ATP [cytosol] + H2O [cytosol] + Taurohyocholic acid; N-(3alpha,6alpha,7alpha-Trihydroxy-5beta-cholan-24-oyl)taurine [cytosol] → ADP [cytosol] + H+ [cytosol] + Pi [cytosol] + Taurohyocholic acid; N-(3alpha,6alpha,7alpha-Trihydroxy-5beta-cholan-24-oyl)taurine [extracellular]. taurohyocholic acid ABC bile acid transporter, encoded by ABCC2. PMID 25210150, 26579438.
- ATP [cytosol] + H2O [cytosol] + Taurodeoxycholic acid 3-sulfate [cytosol] → ADP [cytosol] + H+ [cytosol] + Pi [cytosol] + Taurodeoxycholic acid 3-sulfate [extracellular]. Taurodeoxycholic acid 3-sulfate ABC bile acid transporter, encoded by ABCC2 or ABCG2 or ABCC4. PMID 19131563, 25210150.
- ATP [cytosol] + H2O [cytosol] + Taurochenodeoxycholic acid 3-sulfate [cytosol] → ADP [cytosol] + H+ [cytosol] + Pi [cytosol] + Taurochenodeoxycholic acid 3-sulfate [extracellular]. Taurochenodeoxycholic acid 3-sulfate ABC bile acid transporter, encoded by ABCC2 or ABCG2 or ABCC4. PMID 19131563, 25210150.
- ATP [cytosol] + H2O [cytosol] + Taurocholic acid 3-sulfate [cytosol] → ADP [cytosol] + H+ [cytosol] + Pi [cytosol] + Taurocholic acid 3-sulfate [extracellular]. Taurocholic acid 3-sulfate ABC bile acid transporter, encoded by ABCC2 or ABCG2 or ABCC4. PMID 19131563, 25210150.
- HCO3- [cytosol] + sulfate [extracellular] → HCO3- [extracellular] + sulfate [cytosol]. HMR_1914, encoded by SLC26A1 or SLC26A2 or SLC26A11. PMID 12759755.
- chloride [extracellular] + 2 sulfate [cytosol] → chloride [cytosol] + 2 sulfate [extracellular]. HMR_6530, encoded by SLC26A6.
- 2 HCO3- [cytosol] + sulfate [extracellular] → 2 HCO3- [extracellular] + sulfate [cytosol]. HMR_4946, encoded by SLC26A1 or SLC26A2 or SLC26A11. PMID 12759755.
- succinate [cytosol] + sulfate [mitochondria] ⇌ succinate [mitochondria] + sulfate [cytosol]. HMR_4863, encoded by SLC25A10. PMID 14598172, 10585886, 4424886, 4441366, 5099217, 8329439.
- AKG [cytosol] + succinate [mitochondria] ⇌ AKG [mitochondria] + succinate [cytosol]. HMR_4851, encoded by SLC25A10. PMID 14598172, 17173541, 18406340, 10585886, 4424886, 4441366, 5099217, 8329439.
- AKG [cytosol] + malate [mitochondria] ⇌ AKG [mitochondria] + malate [cytosol]. HMR_4852, encoded by SLC25A11. PMID 14598172, 17173541, 18406340, 10585886, 4424886, 4441366, 5099217, 8329439.
- AKG [mitochondria] + citrate [cytosol] + H+ [cytosol] → AKG [cytosol] + citrate [mitochondria] + H+ [mitochondria]. HMR_6286, encoded by SLC25A1. PMID 14598172.
- AKG [cytosol] + pyruvate [extracellular] ⇌ AKG [extracellular] + pyruvate [cytosol]. HMR_6014, encoded by SLC16A6 or SLC16A3 or SLC16A1 or SLC16A4 or SLC16A5. PMID 12739169.
- AKG [extracellular] + Na+ [extracellular] → AKG [cytosol] + Na+ [cytosol]. HMR_4933, encoded by SLC25A19. PMID 11287335, 11327718.
- acetate [extracellular] + AKG [cytosol] ⇌ acetate [cytosol] + AKG [extracellular]. HMR_6022, encoded by SLC16A6 or SLC16A3 or SLC16A1 or SLC16A4 or SLC16A5. PMID 12739169.
- acetate [cytosol] + acetoacetate [extracellular] ⇌ acetate [extracellular] + acetoacetate [cytosol]. HMR_6001, encoded by SLC16A6 or SLC16A3 or SLC16A1 or SLC16A4 or SLC16A5. PMID 12739169.
- acetate [extracellular] + H+ [extracellular] → acetate [cytosol] + H+ [cytosol]. HMR_4935, encoded by SLC16A6 or SLC16A3 or SLC16A1 or SLC16A4 or SLC16A5. PMID 12107270, 12739169, 12829793, 17173541, 17245649, 18305372, 18375207, 8476015, 8557697, 9651205, 9786900.
- 2-hydroxybutyrate [cytosol] + acetate [extracellular] ⇌ 2-hydroxybutyrate [extracellular] + acetate [cytosol]. HMR_6008, encoded by SLC16A6 or SLC16A3 or SLC16A1 or SLC16A4 or SLC16A5. PMID 12739169.
- 2-hydroxybutyrate [cytosol] + acetoacetate [extracellular] ⇌ 2-hydroxybutyrate [extracellular] + acetoacetate [cytosol]. HMR_6006, encoded by SLC16A6 or SLC16A3 or SLC16A1 or SLC16A4 or SLC16A5. PMID 12739169.
- 2-hydroxybutyrate [cytosol] + pyruvate [extracellular] ⇌ 2-hydroxybutyrate [extracellular] + pyruvate [cytosol]. HMR_6007, encoded by SLC16A6 or SLC16A3 or SLC16A1 or SLC16A4 or SLC16A5. PMID 12739169.
- 2-hydroxybutyrate [cytosol] + formate [extracellular] ⇌ 2-hydroxybutyrate [extracellular] + formate [cytosol]. HMR_6009, encoded by SLC16A6 or SLC16A3 or SLC16A1 or SLC16A4 or SLC16A5. PMID 12739169.
- 2-hydroxybutyrate [cytosol] + propanoate [extracellular] ⇌ 2-hydroxybutyrate [extracellular] + propanoate [cytosol]. HMR_6010, encoded by SLC16A6 or SLC16A3 or SLC16A1 or SLC16A4 or SLC16A5. PMID 12739169.
- 2-hydroxybutyrate [cytosol] + L-lactate [extracellular] ⇌ 2-hydroxybutyrate [extracellular] + L-lactate [cytosol]. HMR_6011, encoded by SLC16A6 or SLC16A3 or SLC16A1 or SLC16A4 or SLC16A5. PMID 12739169.
- 2-hydroxybutyrate [cytosol] + butyrate [extracellular] ⇌ 2-hydroxybutyrate [extracellular] + butyrate [cytosol]. HMR_6012, encoded by SLC16A6 or SLC16A3 or SLC16A1 or SLC16A4 or SLC16A5. PMID 12739169.
- 2-hydroxybutyrate [cytosol] + retinoate [extracellular] ⇌ 2-hydroxybutyrate [extracellular] + retinoate [cytosol]. HMR_6013, encoded by SLC16A6 or SLC16A3 or SLC16A1 or SLC16A4 or SLC16A5. PMID 12739169.
- 2-hydroxybutyrate [cytosol] + AKG [extracellular] ⇌ 2-hydroxybutyrate [extracellular] + AKG [cytosol]. HMR_6030, encoded by SLC16A6 or SLC16A3 or SLC16A1 or SLC16A4 or SLC16A5. PMID 12739169.
- (R)-3-hydroxybutanoate [cytosol] + 2-hydroxybutyrate [extracellular] ⇌ (R)-3-hydroxybutanoate [extracellular] + 2-hydroxybutyrate [cytosol]. HMR_6054, encoded by SLC16A6 or SLC16A3 or SLC16A1 or SLC16A4 or SLC16A5. PMID 12739169.
- (R)-3-hydroxybutanoate [extracellular] + H+ [extracellular] → (R)-3-hydroxybutanoate [cytosol] + H+ [cytosol]. HMR_5018, encoded by SLC16A6 or SLC16A3 or SLC16A1 or SLC16A4 or SLC16A5. PMID 12739169, 18305372.
- (R)-3-hydroxybutanoate [cytosol] + pyruvate [extracellular] ⇌ (R)-3-hydroxybutanoate [extracellular] + pyruvate [cytosol]. HMR_6021, encoded by SLC16A6 or SLC16A3 or SLC16A1 or SLC16A4 or SLC16A5. PMID 12739169.
- (R)-3-hydroxybutanoate [cytosol] + AKG [extracellular] ⇌ (R)-3-hydroxybutanoate [extracellular] + AKG [cytosol]. HMR_6029, encoded by SLC16A6 or SLC16A3 or SLC16A1 or SLC16A4 or SLC16A5. PMID 12739169.
- (R)-3-hydroxybutanoate [cytosol] + acetate [extracellular] ⇌ (R)-3-hydroxybutanoate [extracellular] + acetate [cytosol]. HMR_6036, encoded by SLC16A6 or SLC16A3 or SLC16A1 or SLC16A4 or SLC16A5. PMID 12739169.
- (R)-3-hydroxybutanoate [cytosol] + formate [extracellular] ⇌ (R)-3-hydroxybutanoate [extracellular] + formate [cytosol]. HMR_6041, encoded by SLC16A6 or SLC16A3 or SLC16A1 or SLC16A4 or SLC16A5. PMID 12739169.
- (R)-3-hydroxybutanoate [cytosol] + propanoate [extracellular] ⇌ (R)-3-hydroxybutanoate [extracellular] + propanoate [cytosol]. HMR_6045, encoded by SLC16A6 or SLC16A3 or SLC16A1 or SLC16A4 or SLC16A5. PMID 12739169.
- (R)-3-hydroxybutanoate [cytosol] + acetoacetate [extracellular] ⇌ (R)-3-hydroxybutanoate [extracellular] + acetoacetate [cytosol]. HMR_6047, encoded by SLC16A6 or SLC16A3 or SLC16A1 or SLC16A4 or SLC16A5. PMID 12739169.
- (R)-3-hydroxybutanoate [cytosol] + L-lactate [extracellular] ⇌ (R)-3-hydroxybutanoate [extracellular] + L-lactate [cytosol]. HMR_6050, encoded by SLC16A6 or SLC16A3 or SLC16A1 or SLC16A4 or SLC16A5. PMID 12739169.
- (R)-3-hydroxybutanoate [cytosol] + butyrate [extracellular] ⇌ (R)-3-hydroxybutanoate [extracellular] + butyrate [cytosol]. HMR_6052, encoded by SLC16A6 or SLC16A3 or SLC16A1 or SLC16A4 or SLC16A5. PMID 12739169.
- (R)-3-hydroxybutanoate [cytosol] + retinoate [extracellular] ⇌ (R)-3-hydroxybutanoate [extracellular] + retinoate [cytosol]. HMR_6053, encoded by SLC16A6 or SLC16A3 or SLC16A1 or SLC16A4 or SLC16A5. PMID 12739169.
- acetoacetate [cytosol] + retinoate [extracellular] ⇌ acetoacetate [extracellular] + retinoate [cytosol]. HMR_6005, encoded by SLC16A6 or SLC16A3 or SLC16A1 or SLC16A4 or SLC16A5. PMID 12739169.
- acetoacetate [extracellular] + H+ [extracellular] → acetoacetate [cytosol] + H+ [cytosol]. HMR_4976, encoded by SLC16A6 or SLC16A3 or SLC16A1 or SLC16A4 or SLC16A5. PMID 12107270, 12739169, 12829793, 17173541, 17245649, 18305372, 18375207, 8476015, 8557697, 9786900.
- acetoacetate [cytosol] + pyruvate [extracellular] ⇌ acetoacetate [extracellular] + pyruvate [cytosol]. HMR_6000, encoded by SLC16A6 or SLC16A3 or SLC16A1 or SLC16A4 or SLC16A5. PMID 12739169.
- acetoacetate [cytosol] + formate [extracellular] ⇌ acetoacetate [extracellular] + formate [cytosol]. HMR_6002, encoded by SLC16A6 or SLC16A3 or SLC16A1 or SLC16A4 or SLC16A5. PMID 12739169.
- acetoacetate [cytosol] + propanoate [extracellular] ⇌ acetoacetate [extracellular] + propanoate [cytosol]. HMR_6003, encoded by SLC16A6 or SLC16A3 or SLC16A1 or SLC16A4 or SLC16A5. PMID 12739169.
- acetoacetate [extracellular] + L-lactate [cytosol] ⇌ acetoacetate [cytosol] + L-lactate [extracellular]. HMR_6004, encoded by SLC16A6 or SLC16A3 or SLC16A1 or SLC16A4 or SLC16A5. PMID 12739169.
- acetoacetate [extracellular] + AKG [cytosol] ⇌ acetoacetate [cytosol] + AKG [extracellular]. HMR_6025, encoded by SLC16A6 or SLC16A3 or SLC16A1 or SLC16A4 or SLC16A5. PMID 12739169.
- acetoacetate [cytosol] + butyrate [extracellular] ⇌ acetoacetate [extracellular] + butyrate [cytosol]. HMR_6046, encoded by SLC16A6 or SLC16A3 or SLC16A1 or SLC16A4 or SLC16A5. PMID 12739169.
- butyrate [extracellular] ⇌ butyrate [cytosol]. HMR_0155, encoded by FABP3 or SLC27A1 or SLC27A3 or FABP7 or FABP5 or SLC27A4.
- butyrate [cytosol] + pyruvate [extracellular] ⇌ butyrate [extracellular] + pyruvate [cytosol]. HMR_6019, encoded by SLC16A6 or SLC16A3 or SLC16A1 or SLC16A4 or SLC16A5. PMID 12739169.
- AKG [cytosol] + butyrate [extracellular] ⇌ AKG [extracellular] + butyrate [cytosol]. HMR_6027, encoded by SLC16A6 or SLC16A3 or SLC16A1 or SLC16A4 or SLC16A5. PMID 12739169.
- AKG [extracellular] + 3 Na+ [extracellular] → AKG [cytosol] + 3 Na+ [cytosol]. HMR_5992, encoded by SLC13A3. PMID 12739168, 12915942.
- AKG [cytosol] + formate [extracellular] ⇌ AKG [extracellular] + formate [cytosol]. HMR_6023, encoded by SLC16A6 or SLC16A3 or SLC16A1 or SLC16A4 or SLC16A5. PMID 12739169.
- AKG [cytosol] + propanoate [extracellular] ⇌ AKG [extracellular] + propanoate [cytosol]. HMR_6024, encoded by SLC16A6 or SLC16A3 or SLC16A1 or SLC16A4 or SLC16A5. PMID 12739169.
- AKG [cytosol] + L-lactate [extracellular] ⇌ AKG [extracellular] + L-lactate [cytosol]. HMR_6026, encoded by SLC16A6 or SLC16A3 or SLC16A1 or SLC16A4 or SLC16A5. PMID 12739169.
- AKG [cytosol] + retinoate [extracellular] ⇌ AKG [extracellular] + retinoate [cytosol]. HMR_6028, encoded by SLC16A6 or SLC16A3 or SLC16A1 or SLC16A4 or SLC16A5. PMID 12739169.
- pyruvate [cytosol] + retinoate [extracellular] ⇌ pyruvate [extracellular] + retinoate [cytosol]. HMR_6020, encoded by SLC16A6 or SLC16A3 or SLC16A1 or SLC16A4 or SLC16A5. PMID 12739169.
- H+ [extracellular] + pyruvate [extracellular] → H+ [cytosol] + pyruvate [cytosol]. HMR_4928, encoded by SLC16A6 or SLC16A3 or SLC16A1 or SLC16A4 or SLC16A5. PMID 12739169, 18305372.
- acetate [cytosol] + pyruvate [extracellular] ⇌ acetate [extracellular] + pyruvate [cytosol]. HMR_6015, encoded by SLC16A6 or SLC16A3 or SLC16A1 or SLC16A4 or SLC16A5. PMID 12739169.
- acetate [cytosol] + formate [extracellular] ⇌ acetate [extracellular] + formate [cytosol]. HMR_6031, encoded by SLC16A6 or SLC16A3 or SLC16A1 or SLC16A4 or SLC16A5. PMID 12739169.
- acetate [cytosol] + propanoate [extracellular] ⇌ acetate [extracellular] + propanoate [cytosol]. HMR_6032, encoded by SLC16A6 or SLC16A3 or SLC16A1 or SLC16A4 or SLC16A5. PMID 12739169.
- acetate [extracellular] + L-lactate [cytosol] ⇌ acetate [cytosol] + L-lactate [extracellular]. HMR_6033, encoded by SLC16A6 or SLC16A3 or SLC16A1 or SLC16A4 or SLC16A5. PMID 12739169.
- acetate [cytosol] + butyrate [extracellular] ⇌ acetate [extracellular] + butyrate [cytosol]. HMR_6034, encoded by SLC16A6 or SLC16A3 or SLC16A1 or SLC16A4 or SLC16A5. PMID 12739169.
- acetate [cytosol] + retinoate [extracellular] ⇌ acetate [extracellular] + retinoate [cytosol]. HMR_6035, encoded by SLC16A6 or SLC16A3 or SLC16A1 or SLC16A4 or SLC16A5. PMID 12739169.
- formate [cytosol] + retinoate [extracellular] ⇌ formate [extracellular] + retinoate [cytosol]. HMR_6040, encoded by SLC16A6 or SLC16A3 or SLC16A1 or SLC16A4 or SLC16A5. PMID 12739169.
- formate [cytosol] + pyruvate [extracellular] ⇌ formate [extracellular] + pyruvate [cytosol]. HMR_6016, encoded by SLC16A6 or SLC16A3 or SLC16A1 or SLC16A4 or SLC16A5. PMID 12739169.
- formate [cytosol] + propanoate [extracellular] ⇌ formate [extracellular] + propanoate [cytosol]. HMR_6037, encoded by SLC16A6 or SLC16A3 or SLC16A1 or SLC16A4 or SLC16A5. PMID 12739169.
- formate [extracellular] + L-lactate [cytosol] ⇌ formate [cytosol] + L-lactate [extracellular]. HMR_6038, encoded by SLC16A6 or SLC16A3 or SLC16A1 or SLC16A4 or SLC16A5. PMID 12739169.
- butyrate [cytosol] + formate [extracellular] ⇌ butyrate [extracellular] + formate [cytosol]. HMR_6039, encoded by SLC16A6 or SLC16A3 or SLC16A1 or SLC16A4 or SLC16A5. PMID 12739169.
- butyrate [cytosol] + propanoate [extracellular] ⇌ butyrate [extracellular] + propanoate [cytosol]. HMR_6043, encoded by SLC16A6 or SLC16A3 or SLC16A1 or SLC16A4 or SLC16A5. PMID 12739169.
- butyrate [extracellular] + L-lactate [cytosol] ⇌ butyrate [cytosol] + L-lactate [extracellular]. HMR_6048, encoded by SLC16A6 or SLC16A3 or SLC16A1 or SLC16A4 or SLC16A5. PMID 12739169.
- butyrate [cytosol] + retinoate [extracellular] ⇌ butyrate [extracellular] + retinoate [cytosol]. HMR_6051, encoded by SLC16A6 or SLC16A3 or SLC16A1 or SLC16A4 or SLC16A5. PMID 12739169.
- butyrate [extracellular] + H+ [extracellular] ⇌ butyrate [cytosol] + H+ [cytosol]. Butyrate Transport via Proton Symport, Reversible, encoded by SLC16A1. PMID 10510291, 11827462, 12739169, 7835905, 8476015, 9508842, 9649795, 9824713.
- butyrate [cytosol] + H+ [cytosol] ⇌ H+ [mitochondria] + butyrate [mitochondria]. Butyrate Mitochondrial Transport via Proton Symport, Reversible, encoded by SLC16A1.
- propanoate [cytosol] + retinoate [extracellular] ⇌ propanoate [extracellular] + retinoate [cytosol]. HMR_6044, encoded by SLC16A6 or SLC16A3 or SLC16A1 or SLC16A4 or SLC16A5. PMID 12739169.
- propanoate [cytosol] + pyruvate [extracellular] ⇌ propanoate [extracellular] + pyruvate [cytosol]. HMR_6017, encoded by SLC16A6 or SLC16A3 or SLC16A1 or SLC16A4 or SLC16A5. PMID 12739169.
- L-lactate [cytosol] + propanoate [extracellular] ⇌ L-lactate [extracellular] + propanoate [cytosol]. HMR_6042, encoded by SLC16A6 or SLC16A3 or SLC16A1 or SLC16A4 or SLC16A5. PMID 12739169.
- H+ [extracellular] + L-lactate [extracellular] → H+ [cytosol] + L-lactate [cytosol]. HMR_5998, encoded by SLC16A6 or SLC16A3 or SLC16A1 or SLC16A4 or SLC16A5. PMID 12739169, 18305372.
- L-lactate [cytosol] + pyruvate [extracellular] ⇌ L-lactate [extracellular] + pyruvate [cytosol]. HMR_6018, encoded by SLC16A6 or SLC16A3 or SLC16A1 or SLC16A4 or SLC16A5. PMID 12739169.
- L-lactate [cytosol] + retinoate [extracellular] ⇌ L-lactate [extracellular] + retinoate [cytosol]. HMR_6049, encoded by SLC16A6 or SLC16A3 or SLC16A1 or SLC16A4 or SLC16A5. PMID 12739169.
- L-lactate [extracellular] + 15-Keto-Prostaglandin F2A [cytosol] ⇌ L-lactate [cytosol] + 15-Keto-Prostaglandin F2A [extracellular]. Transport of 15-Keto-Prostaglandin F2A, Lactate Antiport (EC 3.1.1.4), no gene assigned. PMID 11997326.
- H+ [cytosol] + L-lactate [cytosol] ⇌ H+ [mitochondria] + L-lactate [mitochondria]. HMR_5411, encoded by SLC16A1. PMID 12811560, 18305372.
- H+ [cytosol] + L-lactate [cytosol] ⇌ H+ [peroxisome] + L-lactate [peroxisome]. HMR_3007, encoded by SLC16A1. PMID 12739169, 18305372.
- H+ [cytosol] + pyruvate [cytosol] → H+ [mitochondria] + pyruvate [mitochondria]. HMR_4926, encoded by MPC1 or MPC2. PMID 12739169, 18305372.
- H+ [cytosol] + pyruvate [cytosol] ⇌ H+ [peroxisome] + pyruvate [peroxisome]. HMR_4930, encoded by SLC16A6 or SLC16A3 or SLC16A1 or SLC16A4 or SLC16A5. PMID 12739169, 18305372.
- chloride [extracellular] + 2 formate [cytosol] → chloride [cytosol] + 2 formate [extracellular]. HMR_6529, encoded by SLC26A4.
- 2 chloride [extracellular] + formate [cytosol] → 2 chloride [cytosol] + formate [extracellular]. HMR_8670, encoded by SLC26A6.
- formate [cytosol] ⇌ formate [mitochondria]. HMR_4944, encoded by SLC19A1. PMID 11300510, 16171773, 18288723, 3768436, 911815.
- formate [cytosol] ⇌ formate [endoplasmic reticulum]. HMR_4942, encoded by SLC19A1. PMID 11300510, 16171773, 18288723, 3768436, 911815.
- acetate [cytosol] ⇌ acetate [mitochondria]. HMR_5292, encoded by SLC16A13. PMID 11004451, 911815.
- acetate [cytosol] ⇌ acetate [Golgi apparatus]. HMR_8496, encoded by SLC16A13.
- AKG [cytosol] + Pi [mitochondria] ⇌ AKG [mitochondria] + Pi [cytosol]. HMR_6330, encoded by SLC25A10. PMID 14598172, 10585886, 4424886, 4441366, 5099217, 8329439.
- AKG [mitochondria] + H+ [cytosol] + isocitrate [cytosol] → AKG [cytosol] + H+ [mitochondria] + isocitrate [mitochondria]. HMR_6289, encoded by SLC25A1. PMID 14598172.
- AKG [cytosol] + GSH [mitochondria] ⇌ AKG [mitochondria] + GSH [cytosol]. HMR_6391, encoded by SLC25A11. PMID 15845418.
- AKG [mitochondria] + cis-aconitate [cytosol] + H+ [cytosol] → AKG [cytosol] + cis-aconitate [mitochondria] + H+ [mitochondria]. HMR_6293, encoded by SLC25A1. PMID 14598172.
- AKG [cytosol] + isocitrate [peroxisome] → AKG [peroxisome] + isocitrate [cytosol]. HMR_0713, encoded by HIF1A. PMID 16919238, 14598172, 18406340, 8132483, 17173541.
- citrate [cytosol] + isocitrate [mitochondria] ⇌ citrate [mitochondria] + isocitrate [cytosol]. HMR_4972, encoded by SLC25A1. PMID 14598172.
- citrate [mitochondria] + H+ [mitochondria] + malate [cytosol] → citrate [cytosol] + H+ [cytosol] + malate [mitochondria]. HMR 4964, encoded by SLC25A1. PMID 14598172, 18406340, 8132483, 16919238, 17173541.
- citrate [mitochondria] + PEP [cytosol] ⇌ citrate [cytosol] + PEP [mitochondria]. HMR_4971, encoded by SLC25A1. PMID 14598172.
- cis-aconitate [cytosol] + citrate [mitochondria] ⇌ cis-aconitate [mitochondria] + citrate [cytosol]. HMR_6276, encoded by SLC25A1. PMID 14598172.
- cis-aconitate [cytosol] + isocitrate [mitochondria] ⇌ cis-aconitate [mitochondria] + isocitrate [cytosol]. HMR_6277, encoded by SLC25A1. PMID 14598172.
- cis-aconitate [mitochondria] + PEP [cytosol] ⇌ cis-aconitate [cytosol] + PEP [mitochondria]. HMR_6298, encoded by SLC25A1. PMID 14598172.
- cis-aconitate [cytosol] + H+ [cytosol] + succinate [mitochondria] → cis-aconitate [mitochondria] + H+ [mitochondria] + succinate [cytosol]. HMR_6294, encoded by SLC25A1. PMID 14598172.
- AKG [cytosol] + cis-aconitate [mitochondria] ⇌ AKG [mitochondria] + cis-aconitate [cytosol]. Mitochondrial Carrier (Mc) Tcdb:2.A.29.7.2, encoded by SLC25A1. PMID 14598172, 16919238, 17173541, 18406340, 8132483.
- AKG [cytosol] + isocitrate [mitochondria] ⇌ AKG [mitochondria] + isocitrate [cytosol]. Mitochondrial Carrier (Mc) Tcdb:2.A.29.7.2, encoded by SLC25A1. PMID 14598172, 16919238, 17173541, 18406340, 8132483.
- AKG [cytosol] + citrate [mitochondria] ⇌ AKG [mitochondria] + citrate [cytosol]. Mitochondrial Carrier (Mc) Tcdb:2.A.29.7.2, encoded by SLC25A1. PMID 14598172, 16919238, 17173541, 18406340, 8132483.
- citrate [cytosol] + H+ [cytosol] + succinate [mitochondria] → citrate [mitochondria] + H+ [mitochondria] + succinate [cytosol]. HMR_6287, encoded by SLC25A1. PMID 14598172.
- citrate [cytosol] + malate [mitochondria] ⇌ citrate [mitochondria] + malate [cytosol]. Citrate Transport, Mitochondrial (EC 4.2.1.56), encoded by SLC25A1. PMID 14598172.
- citrate [cytosol] + succinate [mitochondria] ⇌ citrate [mitochondria] + succinate [cytosol]. Mitochondrial Carrier (Mc) Tcdb:2.A.29.7.2, encoded by SLC25A1. PMID 14598172, 16919238, 17173541, 18406340, 8132483.
- citrate [mitochondria] + oxalate [cytosol] ⇌ citrate [cytosol] + oxalate [mitochondria]. Mitochondrial Carrier (Mc) Tcdb:2.A.29.7.2, encoded by SLC25A1. PMID 14598172, 16919238, 17173541, 18406340, 8132483.
- citrate [cytosol] + H+ [cytosol] + oxalate [mitochondria] → citrate [mitochondria] + H+ [mitochondria] + oxalate [cytosol]. HMR_6288, encoded by SLC25A1. PMID 14598172.
- 2 chloride [extracellular] + oxalate [cytosol] → 2 chloride [cytosol] + oxalate [extracellular]. HMR_6531, encoded by SLC26A6.
- 2 HCO3- [cytosol] + oxalate [extracellular] → 2 HCO3- [extracellular] + oxalate [cytosol]. HMR_7902, encoded by SLC26A1 or SLC26A2.
- oxalate [cytosol] + 2 sulfate [extracellular] → oxalate [extracellular] + 2 sulfate [cytosol]. HMR_8736, encoded by SLC26A6.
- malate [cytosol] + sulfate [mitochondria] ⇌ malate [mitochondria] + sulfate [cytosol]. HMR_4867, encoded by SLC25A10. PMID 14598172, 10585886, 4424886, 4441366, 5099217, 8329439.
- fumarate [cytosol] + malate [mitochondria] ⇌ fumarate [mitochondria] + malate [cytosol]. HMR_4855, encoded by SLC25A11. PMID 14598172, 17173541, 18406340, 10585886, 4424886, 4441366, 5099217, 8329439.
- fumarate [mitochondria] + Pi [cytosol] ⇌ fumarate [cytosol] + Pi [mitochondria]. HMR_3971, encoded by SLC25A10.
- fumarate [cytosol] + succinate [mitochondria] ⇌ fumarate [mitochondria] + succinate [cytosol]. HMR_4854, encoded by SLC25A10. PMID 14598172, 17173541, 18406340, 10585886, 4424886, 4441366, 5099217, 8329439.
- fumarate [cytosol] + thiosulfate [mitochondria] ⇌ fumarate [mitochondria] + thiosulfate [cytosol]. HMR_6521, encoded by SLC25A10.
- fumarate [cytosol] + sulfite [mitochondria] ⇌ fumarate [mitochondria] + sulfite [cytosol]. HMR_8741, encoded by SLC25A10.
- fumarate [cytosol] + sulfate [mitochondria] ⇌ fumarate [mitochondria] + sulfate [cytosol]. HMR_8742, encoded by SLC25A10.
- malonate [cytosol] + sulfate [mitochondria] ⇌ malonate [mitochondria] + sulfate [cytosol]. HMR_4871, encoded by SLC25A10. PMID 14598172, 10585886, 4424886, 4441366, 5099217, 8329439.
- malonate [mitochondria] + Pi [cytosol] ⇌ malonate [cytosol] + Pi [mitochondria]. HMR_4870, encoded by SLC25A10. PMID 14598172, 10585886, 4424886, 4441366, 5099217, 8329439.
- malonate [cytosol] + sulfite [mitochondria] ⇌ malonate [mitochondria] + sulfite [cytosol]. HMR_4872, encoded by SLC25A10. PMID 14598172, 10585886, 4424886, 4441366, 5099217, 8329439.
- 2 ferricytochrome C [mitochondria] + H2O [cytosol] + sulfite [cytosol] → 2 ferrocytochrome C [mitochondria] + 2 H+ [cytosol] + sulfate [cytosol]. HMR_4184 (EC 1.8.2.1), encoded by SUOX. PMID 17459792.
- sulfate [cytosol] + quinolinate [extracellular] ⇌ quinolinate [cytosol] + sulfate [extracellular]. Transport of Quinolinic Acid, encoded by SLC22A6.
- 2 H+ [extracellular] + sulfate [extracellular] → 2 H+ [cytosol] + sulfate [cytosol]. HMR_9590, encoded by SLC26A1 or SLC26A2.
- succinate [cytosol] + sulfite [mitochondria] ⇌ succinate [mitochondria] + sulfite [cytosol]. HMR_4864, encoded by SLC25A10. PMID 14598172, 10585886, 4424886, 4441366, 5099217, 8329439.
- Pi [cytosol] + succinate [mitochondria] ⇌ Pi [mitochondria] + succinate [cytosol]. HMR_4862, encoded by SLC25A10. PMID 14598172, 10585886, 4424886, 4441366, 5099217, 8329439.
- isocitrate [mitochondria] + succinate [cytosol] ⇌ isocitrate [cytosol] + succinate [mitochondria]. Mitochondrial Carrier (Mc) Tcdb:2.A.29.7.2, encoded by SLC25A1. PMID 14598172, 16919238, 17173541, 18406340, 8132483.
- H+ [cytosol] + isocitrate [cytosol] + succinate [mitochondria] → H+ [mitochondria] + isocitrate [mitochondria] + succinate [cytosol]. HMR_6290, encoded by SLC25A1. PMID 14598172.
- isocitrate [mitochondria] + PEP [cytosol] ⇌ isocitrate [cytosol] + PEP [mitochondria]. HMR_6297, encoded by SLC25A1. PMID 14598172.
- H+ [cytosol] + isocitrate [cytosol] + malate [mitochondria] → H+ [mitochondria] + isocitrate [mitochondria] + malate [cytosol]. HMR_6291, encoded by SLC25A1. PMID 14598172.
- isocitrate [mitochondria] + malate [cytosol] ⇌ isocitrate [cytosol] + malate [mitochondria]. Mitochondrial Carrier (Mc) Tcdb:2.A.29.7.2, encoded by SLC25A1. PMID 14598172, 16919238, 17173541, 18406340, 8132483.
- H+ [cytosol] + isocitrate [cytosol] + oxalate [mitochondria] → H+ [mitochondria] + isocitrate [mitochondria] + oxalate [cytosol]. HMR_6292, encoded by SLC25A1. PMID 14598172.
- isocitrate [mitochondria] + oxalate [cytosol] ⇌ isocitrate [cytosol] + oxalate [mitochondria]. Mitochondrial Carrier (Mc) Tcdb:2.A.29.7.2, encoded by SLC25A1. PMID 14598172, 16919238, 17173541, 18406340, 8132483.
- isocitrate [cytosol] ⇌ isocitrate [peroxisome]. HMR_6986, no gene assigned.
- cis-aconitate [cytosol] + H+ [cytosol] + oxalate [mitochondria] → cis-aconitate [mitochondria] + H+ [mitochondria] + oxalate [cytosol]. HMR_6296, encoded by SLC25A1. PMID 14598172.
- cis-aconitate [mitochondria] + succinate [cytosol] ⇌ cis-aconitate [cytosol] + succinate [mitochondria]. Mitochondrial Carrier (Mc) Tcdb:2.A.29.7.2, encoded by SLC25A1. PMID 14598172, 16919238, 17173541, 18406340, 8132483.
- cis-aconitate [cytosol] + H+ [cytosol] + malate [mitochondria] → cis-aconitate [mitochondria] + H+ [mitochondria] + malate [cytosol]. HMR_6295, encoded by SLC25A1. PMID 14598172.
- cis-aconitate [mitochondria] + malate [cytosol] ⇌ cis-aconitate [cytosol] + malate [mitochondria]. Mitochondrial Carrier (Mc) Tcdb:2.A.29.7.2, encoded by SLC25A1. PMID 14598172, 16919238, 17173541, 18406340, 8132483.
- cis-aconitate [mitochondria] + oxalate [cytosol] ⇌ cis-aconitate [cytosol] + oxalate [mitochondria]. Mitochondrial Carrier (Mc) Tcdb:2.A.29.7.2, encoded by SLC25A1. PMID 14598172, 16919238, 17173541, 18406340, 8132483.
- oxalate [mitochondria] + Pi [cytosol] ⇌ oxalate [cytosol] + Pi [mitochondria]. HMR_6331, encoded by SLC25A10. PMID 14598172, 10585886, 4424886, 4441366, 5099217, 8329439.
- malate [mitochondria] + Pi [cytosol] ⇌ malate [cytosol] + Pi [mitochondria]. HMR_4865, encoded by SLC25A10. PMID 14598172, 10585886, 4424886, 4441366, 5099217, 8329439.
- malate [cytosol] + sulfite [mitochondria] ⇌ malate [mitochondria] + sulfite [cytosol]. HMR_4868, encoded by SLC25A10. PMID 14598172, 10585886, 4424886, 4441366, 5099217, 8329439.
- malate [cytosol] + thiosulfate [mitochondria] ⇌ malate [mitochondria] + thiosulfate [cytosol]. HMR_6522, encoded by SLC25A10.
- ATP [cytosol] + GSH [cytosol] + H2O [cytosol] → ADP [cytosol] + GSH [extracellular] + Pi [cytosol]. HMR_5442, encoded by ABCC5.
- GSH [cytosol] + Pi [mitochondria] ⇌ GSH [mitochondria] + Pi [cytosol]. HMR_4940, encoded by SLC25A10. PMID 15845418, 16600197, 9639574.
- ATP [cytosol] + GSH [cytosol] + H2O [cytosol] → ADP [cytosol] + GSH [extracellular] + H+ [cytosol] + Pi [cytosol]. ATP-Binding Cassette (ABC) Tcdb:3.A.1.208.15 (EC 2.3.1.86), encoded by ABCC5. PMID 16858612.
- acetoacetate [cytosol] + H+ [cytosol] → acetoacetate [mitochondria] + H+ [mitochondria]. HMR_4977, encoded by SLC16A1. PMID 12739169, 18305372.
- (R)-3-hydroxybutanoate [cytosol] + H+ [cytosol] → (R)-3-hydroxybutanoate [mitochondria] + H+ [mitochondria]. HMR_5016, encoded by SLC16A1. PMID 12739169, 18305372.
- 2-hydroxybutyrate [extracellular] + H+ [extracellular] → 2-hydroxybutyrate [cytosol] + H+ [cytosol]. HMR_8075, encoded by SLC16A3 or SLC16A1.
- HCO3- [cytosol] + Na+ [cytosol] → HCO3- [extracellular] + Na+ [extracellular]. HMR_5432, encoded by SLC4A7.
- HCO3- [cytosol] + 2 Na+ [cytosol] → HCO3- [extracellular] + 2 Na+ [extracellular]. HMR_5448, encoded by SLC4A4. PMID 14722772.
- HCO3- [cytosol] + thyroxine [extracellular] → HCO3- [extracellular] + thyroxine [cytosol]. HMR_6096, encoded by SLCO4A1.
- thyroxine [cytosol] ⇌ thyroxine [extracellular]. HMR_6055, encoded by SLCO4A1 or SLCO3A1. PMID 12883891, 12856180, 11023036, 1554704, 18021224, 4553030, 793184, 8725559, 8781017, 12739169.
- HCO3- [cytosol] + triiodothyronine [extracellular] → HCO3- [extracellular] + triiodothyronine [cytosol]. HMR_6098, encoded by SLCO4A1.
- HCO3- [cytosol] + prostaglandin E2 [extracellular] → HCO3- [extracellular] + prostaglandin E2 [cytosol]. HMR_6101, encoded by SLCO4A1 or SLCO3A1.
- ATP [cytosol] + H2O [cytosol] + prostaglandin E2 [cytosol] → ADP [cytosol] + Pi [cytosol] + prostaglandin E2 [extracellular]. HMR_8935, encoded by ABCC4.